One subsystem of Path2Models BMID000000141084, a genome-scale metabolic model of Stackebrandtia nassauensis (strain DSM 44728 / NRRL B-16338 / NBRC 102104 / LLR-40K-21): 5 reactions and 5 genes.
The model assigns no subsystems; reactions are grouped by the KEGG pathway of their KEGG reaction, so a group may be only a fragment of its pathway. Arrows are two-way because the pipeline did not curate directions.

reaction | equation | compartment | EC | gene rule | PMID
Digalactosylceramide galactohydrolase | H2O + lactosyl-N-acylsphingosine <=> D-galactosyl-N-acylsphingosine + D-galactopyranose | intracellular | 3.2.1.22 | Snas_0304 | -
Acylneuraminyl hydrolase | H2O + GM4 <=> H(+) + N-acetylneuraminate + D-galactosyl-N-acylsphingosine | intracellular | 3.2.1.18 | Snas_5835 | -
Sulfatide sulfohydrolase | 2 H(+) + D-galactosyl-N-acylsphingosine + sulfate <=> galactosylceramide sulfate + H2O | intracellular | 3.1.6.1, 3.1.6.8 | Snas_3261 | -
D-Glucosyl-N-acylsphingosine glucohydrolase | H2O + beta-D-glucosyl-(1<->1)-ceramide <=> N-acylsphingosine + D-glucopyranose | intracellular | 3.2.1.45, 3.2.1.62 | Snas_3362 or Snas_5017 | -
UDP-glucose:N-acylsphingosine D-glucosyltransferase | H(+) + UDP + beta-D-glucosyl-(1<->1)-ceramide <=> N-acylsphingosine + UDP-D-glucose(2-) | intracellular | 2.4.1.80 | Snas_3362 or Snas_5017 | -

Subsystem: Sphingolipid metabolism